Drug metabolism in Escherichia coli KTE55
Subsystem of AGORA2 Escherichia coli KTE55, a genome-scale metabolic model of Escherichia coli KTE55, version 2.01. It holds 182 reactions and 4 genes.

1. 1-hydroxy S-ibuprofen beta-glucuronidase (1HIBUP_S_GLCAASE)
   1-hydroxy S-ibuprofen-glucuronide + Water => 1-hydroxy S-ibuprofen + D-glucuronate + proton  (cytosol)
   Genes: 1182662.3.2446_56.peg

2. 1-OH-midazolam-glucuronide beta-glucuronidase (1HMDGLUC_GLCAASE)
   1-OH-midazolam-glucuronide + Water => 1-OH-midazolam + D-glucuronate  (cytosol)
   Genes: 1182662.3.2446_56.peg

3. 2-hydroxy-atorvastatin-acyl-glucuronide beta-glucuronidase (2HATVACIDGLUC_GLCAASE)
   2-hydroxy-atorvastatin-acyl-glucuronide + Water => 2-hydroxy-atorvastatin-acid / ortho-hydroxy-atorvastatin acid + D-glucuronate + proton  (cytosol)
   Genes: 1182662.3.2446_56.peg

4. 2-hydroxy-atorvastatin-lactone-glucuronide beta-glucuronidase (2HATVLACGLUC_GLCAASE)
   2-hydroxy-atorvastatin-lactone-glucuronide + Water => 2-hydroxy-atorvastatin-lactone / ortho-hydroxy-atorvastatin lactone + D-glucuronate  (cytosol)
   Genes: 1182662.3.2446_56.peg

5. 2-hydroxy-S-ibuprofen beta-glucuronidase (2HIBUP_S_GLCAASE)
   2-hydroxy S-ibuprofen-glucuronide + Water => 2-hydroxy-S-ibuprofen + D-glucuronate + proton  (cytosol)
   Genes: 1182662.3.2446_56.peg

6. 2-Hydroxy Carbamazepine Glucuronide beta-glucuronidase (2OH_CBZ_GLC_GLCAASE)
   2-Hydroxy Carbamazepine Glucuronide + Water => 2-Hydroxycarbamazepine + D-glucuronate  (cytosol)
   Genes: 1182662.3.2446_56.peg

7. 2-Hydroxymetronidazole Glucuronide beta-glucuronidase (2OH_MTZ_GLC_GLCAASE)
   2-Hydroxymetronidazole Glucuronide + Water => 2-Hydroxymetronidazole + D-glucuronate  (cytosol)
   Genes: 1182662.3.2446_56.peg

8. 3-hydroxy S-ibuprofen beta-glucuronidase (3HIBUP_S_GLCAASE)
   3-hydroxy S-ibuprofen-glucuronide + Water => 3-hydroxy S-ibuprofen + D-glucuronate + proton  (cytosol)
   Genes: 1182662.3.2446_56.peg

9. 3-Hydroxy Carbamazepine Glucuronide beta-glucuronidase (3OH_CBZ_GLC_GLCAASE)
   3-Hydroxy Carbamazepine Glucuronide + Water => 3-Hydroxycarbamazepine + D-glucuronate  (cytosol)
   Genes: 1182662.3.2446_56.peg

10. 3-Hydroxydesloratadine Glucuronide beta-glucuronidase (3OH_DLOR_GLC_GLCAASE)
   3-Hydroxydesloratadine Glucuronide + Water => 3-Hydroxydesloratadine + D-glucuronate  (cytosol)
   Genes: 1182662.3.2446_56.peg

11. 3-Hydroxy N-Desethylamiodarone Glucuronide (3-Hydroxy_MDEA_Glc) (M15) beta-glucuronidase (3OH_MDEA_GLC_GLCAASE)
   3-Hydroxy N-Desethylamiodarone Glucuronide (3-Hydroxy_MDEA_Glc) (M15) + Water => 3-Hydroxy N-Desethylamiodarone (3-Hydroxy_MDEA) (M8) + D-glucuronate  (cytosol)
   Genes: 1182662.3.2446_56.peg

12. 3-Hydroxymorphinan O-Glucuronide beta-glucuronidase (3OH_MXN_GLC_GLCAASE)
   3-Hydroxymorphinan O-Glucuronide + Water => 3-Hydroxymorphinan + D-glucuronate  (cytosol)
   Genes: 1182662.3.2446_56.peg

13. 4-Dehydroxytempol 1-O-Glucuronide beta-glucuronidase (4DH_TPNO_1GLC_GLCAASE)
   4-Dehydroxytempol 1-O-Glucuronide + Water => 4-Dehydroxytempol + D-glucuronate + proton  (cytosol)
   Genes: 1182662.3.2446_56.peg

14. 4-OH-midazolam-glucuronide beta-glucuronidase (4HMDGLUC_GLCAASE)
   4-OH-midazolam-glucuronide + Water => 4-OH-midazolam + D-glucuronate  (cytosol)
   Genes: 1182662.3.2446_56.peg

15. 4-Hydroxydiclofenac Glucuronide beta-glucuronidase (4OH_DCF_GLC_GLCAASE)
   4-Hydroxydiclofenac Glucuronide + Water => 4-Hydroxydiclofenac + D-glucuronate + proton  (cytosol)
   Genes: 1182662.3.2446_56.peg

16. 4-Hydroxybenzyl Ketoprofen Glucuronide beta-glucuronidase (4OH_KP_GLC_GLCAASE)
   4-Hydroxybenzyl Ketoprofen Glucuronide + Water => 4-Hydroxybenzyl Ketoprofen + D-glucuronate + proton  (cytosol)
   Genes: 1182662.3.2446_56.peg

17. 4-Hydroxy Levamisole Glucuronide beta-glucuronidase (4OH_LEVOLE_GLC_GLCAASE)
   4-Hydroxy Levamisole Glucuronide + Water => 4-Hydroxy Levamisole (M1) + D-glucuronate  (cytosol)
   Genes: 1182662.3.2446_56.peg

18. 4-Hydroxymethamphetamine Glucuronide beta-glucuronidase (4OH_METH_GLC_GLCAASE)
   4-Hydroxymethamphetamine Glucuronide + Water => 4-Hydroxymethamphetamine + D-glucuronate + proton  (cytosol)
   Genes: 1182662.3.2446_56.peg

19. 4-Hydroxypropranolol Glucuronide beta-glucuronidase (4OH_PROPL_GLC_GLCAASE)
   4-Hydroxypropranolol Glucuronide + Water => 4-Hydroxypropanolol + D-glucuronate  (cytosol)
   Genes: 1182662.3.2446_56.peg

20. 4-Hydroxy Triazolam Glucuronide beta-glucuronidase (4OH_TRZ_GLC_GLCAASE)
   4-Hydroxy Triazolam Glucuronide + Water => 4-Hydroxytriazolam + D-glucuronate  (cytosol)
   Genes: 1182662.3.2446_56.peg

21. 4-Hydroxyvoriconazole Glucuronide beta-glucuronidase (4OH_VCZ_GLC_GLCAASE)
   4-Hydroxyvoriconazole Glucuronide + Water => 4-Hydroxyvoriconazole + D-glucuronate + proton  (cytosol)
   Genes: 1182662.3.2446_56.peg

22. Dihydrouracil Dehydrogenase (NADP) (5,6-dihydro-fluorouracil) (56DFURADH)
   5,6-Dihydro-5-fluorouracil + Nicotinamide adenine dinucleotide phosphate <=> 5-Fluorouracil + proton + Nicotinamide adenine dinucleotide phosphate - reduced  (cytosol)
   Genes: 1182662.3.3056_36.peg

23. 5-hydroxy-fluvastatin-glucuronide beta-glucuronidase (5OHFVSGLU_GLCAASE)
   5-hydroxy-fluvastatin-glucuronide + Water => 5-hydroxy-fluvastatin + D-glucuronate  (cytosol)
   Genes: 1182662.3.2446_56.peg

24. 5-Hydroxy-Sulfapyridine-O-Glucuronide beta-glucuronidase (5OH_SULFP_GLC_GLCAASE)
   5-Hydroxy-Sulfapyridine-O-Glucuronide + Water => 5-Hydroxy-Sulfapyridine + D-glucuronate + proton  (cytosol)
   Genes: 1182662.3.2446_56.peg

25. 6-beta-OH-gliclazide-glucuronide beta-glucuronidase (6BHGLZGLC_GLCAASE)
   6-beta-OH-gliclazide-glucuronide + Water => 6-beta-OH-gliclazide + D-glucuronate  (cytosol)
   Genes: 1182662.3.2446_56.peg

26. 6-hydroxy-fluvastatin-glucuronide beta-glucuronidase (6OHFVSGLU_GLCAASE)
   6-hydroxy-fluvastatin-glucuronide + Water => 6-hydroxy-fluvastatin + D-glucuronate  (cytosol)
   Genes: 1182662.3.2446_56.peg

27. 7-beta-OH-gliclazide beta-glucuronidase (7BHGLZ_GLCAASE)
   7-beta-OH-gliclazide-glucuronide + Water => 7-beta-OH-gliclazide + D-glucuronate  (cytosol)
   Genes: 1182662.3.2446_56.peg

28. 7-hydroxy-Efavirenz Glucuronide beta-glucuronidase (7OH_EFV_GLC_GLCAASE)
   7-hydroxy-Efavirenz Glucuronide + Water => 7-hydroxy-Efavirenz + D-glucuronate + proton  (cytosol)
   Genes: 1182662.3.2446_56.peg

29. 8 14-Dihydroxyefavirenz Glucuronide beta-glucuronidase (814DIOH_EFV_GLC_GLCAASE)
   8,14-Dihydroxyefavirenz Glucuronide + Water => 8,14-Dihydroxyefavirenz + D-glucuronate + proton  (cytosol)
   Genes: 1182662.3.2446_56.peg

30. 8-hydroxy-Efavirenz Glucuronide beta-glucuronidase (8OH_EFV_GLC_GLCAASE)
   8-hydroxy-Efavirenz Glucuronide + Water => 8-hydroxy-Efavirenz + D-glucuronate + proton  (cytosol)
   Genes: 1182662.3.2446_56.peg

31. 5-aminosalicylic acid acetylation (AC5ASAc)
   5-Aminosalicylic Acid (Mesalamine) + Acetyl-CoA => N-Acetyl-5-Aminosalicylic Acid + Coenzyme A  (cytosol)
   Genes: 1182662.3.2319_48.peg

32. Acetaminophen glucuronide beta-glucuronidase (ACMPGLU_GLCAASE)
   Acetaminophen glucuronide + Water => acetaminophen/ paracetamol + D-glucuronate  (cytosol)
   Genes: 1182662.3.2446_56.peg

33. Acetaminophen Glucuronide beta-glucuronidase (ACMP_GLC_GLCAASE)
   Acetaminophen Glucuronide + Water => acetaminophen/ paracetamol + D-glucuronate  (cytosol)
   Genes: 1182662.3.2446_56.peg

34. Acetyl 4-Aminobenzoylglycine Glucuronide beta-glucuronidase (AC_AMN_B_GLY_GLC_GLCAASE)
   Acetyl 4-Aminobenzoylglycine Glucuronide + Water => Acetyl 4-Aminobenzoylglycine + D-glucuronate  (cytosol)
   Genes: 1182662.3.2446_56.peg

35. Glycerone Phosphate Phosphohydrolase (Fostamatinib), periplasmatic (ALKP_R788epp)
   O2 [periplasm] + R788 (Fostamatinib) [periplasm] => Carbon dioxide [periplasm] + proton [cytosol] + hydrogenphosphate [cytosol] + R406 [periplasm]

36. 4-Hydroxyalprazolam Glucuronide beta-glucuronidase (ALPZ_4OH_GLC_GLCAASE)
   4-Hydroxyalprazolam Glucuronide + Water => 4-Hydroxyalprazolam + D-glucuronate  (cytosol)
   Genes: 1182662.3.2446_56.peg

37. Alpha-Hydroxyalprazolam Glucuronide beta-glucuronidase (ALPZ_AOH_GLC_GLCAASE)
   Alpha-Hydroxyalprazolam Glucuronide + Water => Alpha-Hydroxyalprazolam + D-glucuronate  (cytosol)
   Genes: 1182662.3.2446_56.peg

38. Desmethylalfentanil Glucuronide (AM14 Glucuronide) beta-glucuronidase (AM14_GLC_GLCAASE)
   Desmethylalfentanil Glucuronide (AM14 Glucuronide) + Water => Desmethylalfentanil (AM14) + D-glucuronate + proton  (cytosol)
   Genes: 1182662.3.2446_56.peg

39. AM1c-glucuronide (cyclosporine) beta-glucuronidase (AM1CGLC_GLCAASE)
   AM1c-glucuronide (cyclosporine) + Water => AM1c (cyclosporine) + D-glucuronate  (cytosol)
   Genes: 1182662.3.2446_56.peg

40. N-(4-Hydroxyphenyl)Propanamide Glucuronide (AM5 Glucuronide) beta-glucuronidase (AM5_GLC_GLCAASE)
   N-(4-Hydroxyphenyl)Propanamide Glucuronide (AM5 Glucuronide) + Water => N-(4-Hydroxyphenyl)Propanamide (AM5) + D-glucuronate + proton  (cytosol)
   Genes: 1182662.3.2446_56.peg

41. Desmethylnoralfentanil Glucuronide (AM6 Glucuronide) beta-glucuronidase (AM6_GLC_GLCAASE)
   Desmethylnoralfentanil Glucuronide (AM6 Glucuronide) + Water => Desmethylnoralfentanil (AM6) + D-glucuronate + proton  (cytosol)
   Genes: 1182662.3.2446_56.peg

42. Carboxylamiodarone Glucuronide (M19) beta-glucuronidase (AMIO_C_GLC_GLCAASE)
   Carboxylamiodarone Glucuronide (M19) + Water => Carboxylamiodarone (M12) + D-glucuronate + proton  (cytosol)
   Genes: 1182662.3.2446_56.peg

43. Amiodarone Glucuronide (M16) beta-glucuronidase (AMIO_GLC_GLCAASE)
   Amiodarone Glucuronide (M16) + Water => Amiodarone + D-glucuronate + proton  (cytosol)
   Genes: 1182662.3.2446_56.peg

44. Amantadine M6 Glucuronide beta-glucuronidase (AMNTD_M6_GLC_GLCAASE)
   Amantadine M6 Glucuronide + Water => Oxidation Product Of M3 M6 + D-glucuronate  (cytosol)
   Genes: 1182662.3.2446_56.peg

45. 4-Aminobenzoylglycine Glucuronide beta-glucuronidase (AMN_B_GLY_GLC_GLCAASE)
   4-Aminobenzoylglycine Glucuronide + Water => 4-Aminobenzoylglycine + D-glucuronate  (cytosol)
   Genes: 1182662.3.2446_56.peg

46. atorvastatin-acyl-glucuronide / G2 beta-glucuronidase (ATVACYLGLUC_GLCAASE)
   atorvastatin-acyl-glucuronide / G2 => atorvastatin-lactone + D-glucuronate  (cytosol)
   Genes: 1182662.3.2446_56.peg

47. atorvastatin-ether-glucuronide -G1 beta-glucuronidase (ATVETHGLUC_GLCAASE)
   atorvastatin-ether-glucuronide -G1 + 2 Water => atorvastatin-acid + 2 D-glucuronate  (cytosol)
   Genes: 1182662.3.2446_56.peg

48. atorvastatin-lactone-ether-glucuronide / G3 beta-glucuronidase (ATVLACGLUC_GLCAASE)
   atorvastatin-lactone-ether-glucuronide / G3 + Water => atorvastatin-lactone + D-glucuronate  (cytosol)
   Genes: 1182662.3.2446_56.peg

49. Bis-(P-Hydroxy-Phenyl)-Pyridyl-2-Methane Glucuronide beta-glucuronidase (BHPM_GLC_GLCAASE)
   Bis-(P-Hydroxy-Phenyl)-Pyridyl-2-Methane Glucuronide + Water => (Bis-(P-Hydroxyphenyl)-Pyridyl-2-Methane + D-glucuronate + proton  (cytosol)
   Genes: 1182662.3.2446_56.peg

50. BILR M10 beta-glucuronidase (BILR_M10_GLCAASE)
   BILR M10 + Water => BILR 355 + D-glucuronate + proton  (cytosol)
   Genes: 1182662.3.2446_56.peg

51. BILR M12 beta-glucuronidase (BILR_M12_GLCAASE)
   BILR M12 + Water => BILR M7 + D-glucuronate + proton  (cytosol)
   Genes: 1182662.3.2446_56.peg

52. BILR M15 beta-glucuronidase (BILR_M15_GLCAASE)
   BILR M15 + Water => BILR M14 + D-glucuronate + proton  (cytosol)
   Genes: 1182662.3.2446_56.peg

53. BILR M16 beta-glucuronidase (BILR_M16_GLCAASE)
   BILR M16 + Water => BILR 355 + D-glucuronate + proton  (cytosol)
   Genes: 1182662.3.2446_56.peg

54. Bosentan Glucuronide beta-glucuronidase (BSN_GLC_GLCAASE)
   Bosentan Glucuronide + Water => Bosentan + D-glucuronate + proton  (cytosol)
   Genes: 1182662.3.2446_56.peg

55. Benzoic Acid Glucuronide beta-glucuronidase (BZ_GLC_GLCAASE)
   Benzoic Acid Glucuronide + Water => benzoate + D-glucuronate + proton  (cytosol)
   Genes: 1182662.3.2446_56.peg

56. S-carboxy ibuprofen beta-glucuronidase (CARIBUP_S_GLCAASE)
   S-carboxy ibuprofen glucuronide + Water => S-carboxy ibuprofen + D-glucuronate + proton  (cytosol)
   Genes: 1182662.3.2446_56.peg

57. Carbamazepine Glucuronide beta-glucuronidase (CBZ_GLC_GLCAASE)
   Carbamazepine Glucuronide + Water => Carbamazepine + D-glucuronate  (cytosol)
   Genes: 1182662.3.2446_56.peg

58. Cytochrome Cbb3 oxidase (Ubiquinol), periplasmatic (CCOuqpp)
   4 proton [cytosol] + 0.5 O2 [cytosol] + Ubiquinol-8 [cytosol] => Water [cytosol] + 4 proton [periplasm] + Ubiquinone-8 [cytosol]

59. CD6168 Glucuronide beta-glucuronidase (CD6168_GLC_GLCAASE)
   CD6168 Glucuronide + Water => CD6168 + D-glucuronate + 2 proton  (cytosol)
   Genes: 1182662.3.2446_56.peg

60. Chloramphenicol 3-Glucuronide beta-glucuronidase (CHLPHNCL_GLC_GLCAASE)
   Chloramphenicol 3-Glucuronide + Water => Chloramphenicol + D-glucuronate  (cytosol)
   Genes: 1182662.3.2446_56.peg

61. Carboxycelecoxib Glucuronide beta-glucuronidase (CLCXB_C_GLC_GLCAASE)
   Carboxycelecoxib Glucuronide + Water => Carboxycelecoxib + D-glucuronate + proton  (cytosol)
   Genes: 1182662.3.2446_56.peg

62. Celecoxib Glucuronide beta-glucuronidase (CLCXB_GLC_GLCAASE)
   Celecoxib Glucuronide + Water => Celecoxib + D-glucuronate  (cytosol)
   Genes: 1182662.3.2446_56.peg

63. Clopidogrel Acyl-Beta-D-Glucuronide beta-glucuronidase (CLOBI_GLC_GLCAASE)
   Clopidogrel Acyl-Beta-D-Glucuronide + Water => Clopidogrel Carboxylic Acid + D-glucuronate  (cytosol)
   Genes: 1182662.3.2446_56.peg

64. cerivastatin-M1-glucuronide beta-glucuronidase (CVM1GLUC_GLCAASE)
   cerivastatin-M1-glucuronide + Water => cerivastatin-M1 + D-glucuronate  (cytosol)
   Genes: 1182662.3.2446_56.peg

65. cerivastatin-M23-glucuronide beta-glucuronidase (CVM23GLUC_GLCAASE)
   cerivastatin-M23-glucuronide + Water => cerivastatin-M23 + D-glucuronate  (cytosol)
   Genes: 1182662.3.2446_56.peg

66. Deaminated Amiodarone Glucuronide (M14) beta-glucuronidase (DAA_GLC_GLCAASE)
   Deaminated Amiodarone Glucuronide (M14) + Water => Deaminated Amiodarone (M5) + D-glucuronate  (cytosol)
   Genes: 1182662.3.2446_56.peg

67. Diclofenac Acyl Glucuronide beta-glucuronidase (DCF_GLC_GLCAASE)
   Diclofenac Acyl Glucuronide + Water => Diclofenac + D-glucuronate + proton  (cytosol)
   Genes: 1182662.3.2446_56.peg

68. Di-N-Desethylamiodarone Glucuronide Conjugate (DDEA_Glc) beta-glucuronidase (DDEA_GLC_GLCAASE)
   Di-N-Desethylamiodarone Glucuronide Conjugate (DDEA_Glc) + Water => Di-N-Desethylamiodarone (DDEA) + D-glucuronate  (cytosol)
   Genes: 1182662.3.2446_56.peg

69. Desmethylastemozole Glucuronide beta-glucuronidase (DES_ASTZL_GLC_GLCAASE)
   Desmethylastemozole Glucuronide + Water => Desmethylastemizole + D-glucuronate  (cytosol)
   Genes: 1182662.3.2446_56.peg

70. Digoxin 16-Glucuronide beta-glucuronidase (DIGOXIN_GLC_GLCAASE)
   Digoxin 16-Glucuronide + Water => Digoxin + D-glucuronate + proton  (cytosol)
   Genes: 1182662.3.2446_56.peg

71. Deleobuvir Glucuronide beta-glucuronidase (DLB_GLC_GLCAASE)
   Deleobuvir Glucuronide + Water => Deleobuvir + D-glucuronate + 2 proton  (cytosol)
   Genes: 1182662.3.2446_56.peg

72. Donepezil Metabolite M11 beta-glucuronidase (DNPZ_M11_GLCAASE)
   Donepezil Metabolite M11 + Water => 6-O-Desmethyldonepezil + D-glucuronate  (cytosol)
   Genes: 1182662.3.2446_56.peg

73. Donepezil Metabolite M12 beta-glucuronidase (DNPZ_M12_GLCAASE)
   Donepezil Metabolite M12 + Water => 5-O-Desmethyl Donepezil + D-glucuronate  (cytosol)
   Genes: 1182662.3.2446_56.peg

74. Donepezil Metabolite M13 beta-glucuronidase (DNPZ_M13_GLCAASE)
   Donepezil Metabolite M13 + Water => Donepezil Metabolite M9 + D-glucuronate  (cytosol)
   Genes: 1182662.3.2446_56.peg

75. Donepezil Metabolite M14 beta-glucuronidase (DNPZ_M14_GLCAASE)
   Donepezil Metabolite M14 + Water => Donepezil Metabolite M9 + D-glucuronate  (cytosol)
   Genes: 1182662.3.2446_56.peg

76. Etravarine Dihydroxylated Glucuronide beta-glucuronidase (DOH_ETR_GLC_GLCAASE)
   Etravarine Dihydroxylated Glucuronide + Water => Etravarine Dihydroxylated (M4, M5, M6) + D-glucuronate + proton  (cytosol)
   Genes: 1182662.3.2446_56.peg

77. Dihydroxyvoriconazole Glucuronide beta-glucuronidase (DOH_VCZ_GLC_GLCAASE)
   Dihydroxyvoriconazole Glucuronide + Water => Dihydroxyvoriconazole + D-glucuronate + proton  (cytosol)
   Genes: 1182662.3.2446_56.peg

78. Dextrorphan O-Glucuronide beta-glucuronidase (DXO_GLC_GLCAASE)
   Dextrorphan O-Glucuronide + Water => Dextrorphan + D-glucuronate + proton  (cytosol)
   Genes: 1182662.3.2446_56.peg

79. Efavirenz Glucuronide beta-glucuronidase (EFV_GLC_GLCAASE)
   Efavirenz Glucuronide + Water => Efavirenz + D-glucuronate + proton  (cytosol)
   Genes: 1182662.3.2446_56.peg

80. Eltrombopag Glucuronide (M2) beta-glucuronidase (ELTR_GLC_GLCAASE)
   Eltrombopag Glucuronide (M2) + Water => Eltrombopag + D-glucuronate + proton  (cytosol)
   Genes: 1182662.3.2446_56.peg

81. Eltrombopag M4 (Glucuronide Conjugate) beta-glucuronidase (ELTR_M4_GLCAASE)
   Eltrombopag M4 (Glucuronide Conjugate) + Water => D-glucuronate + proton + Sb_Y (Intermediate Of M4)  (cytosol)
   Genes: 1182662.3.2446_56.peg

82. Estradiol-17-glucuronide beta-glucuronidase (ESTRADIOLGLC_GLCAASE)
   17beta-estradiol 3-glucosiduronic acid + Water => Estradiol c + D-glucuronate + proton  (cytosol)
   Genes: 1182662.3.2446_56.peg

83. Estriol-16-glucuronide beta-glucuronidase (ESTRIOLGLC_GLCAASE)
   16-Glucuronide-estriol + Water => Estriol c + D-glucuronate + proton  (cytosol)
   Genes: 1182662.3.2446_56.peg

84. Estrone-3-glucuronide beta-glucuronidase (ESTRONEGLC_GLCAASE)
   estrone 3-glucosiduronic acid + Water => Estrone cytosol + D-glucuronate + proton  (cytosol)
   Genes: 1182662.3.2446_56.peg

85. Ezetimibe Glucuronide beta-glucuronidase (EZTMB_GLC_GLCAASE)
   Ezetimibe Glucuronide + Water => Ezetimibe + D-glucuronate  (cytosol)
   Genes: 1182662.3.2446_56.peg

86. Cytosine Deaminase (5-Fluorocytosine) (FCSND)
   5-Fluorocytosine + Water + proton => 5-Fluorouracil + Ammonium  (cytosol)
   Genes: 1182662.3.1087.peg

87. Cytosine Deaminase (5-Fluorocytosine), periplasmatic (FCSNDepp)
   5-Fluorocytosine + Water + proton => 5-Fluorouracil + Ammonium  (periplasm)

88. fluvstatin-glucuronide beta-glucuronidase (FVSGLUC_GLCAASE)
   fluvstatin-glucuronide + Water => fluvastatin + D-glucuronate  (cytosol)
   Genes: 1182662.3.2446_56.peg

89. des-isopropyl-dihydro-fluvastatin-tetranor-glucuronide beta-glucuronidase (FVSTETGLU_GLCAASE)
   des-isopropyl-dihydro-fluvastatin-tetranor-glucuronide + Water => des-isopropyl-dihydro-fluvastatin-tetranor + D-glucuronate  (cytosol)
   Genes: 1182662.3.2446_56.peg

90. Galantamine Glucuronide beta-glucuronidase (GLTMN_GLC_GLCAASE)
   Galantamine Glucuronide + Water => D-glucuronate + Galantamine  (cytosol)
   Genes: 1182662.3.2446_56.peg

91. Gemfibrozil 1-O-Beta-Glucuronide beta-glucuronidase (GMFL_GLC_GLCAASE)
   Gemfibrozil 1-O-Beta-Glucuronide + Water => D-glucuronate + Gemfibrozil + proton  (cytosol)
   Genes: 1182662.3.2446_56.peg

92. M3 Glucuronide beta-glucuronidase (GMFL_MIII_GLC_GLCAASE)
   M3 Glucuronide + Water => D-glucuronate + Gemfibrozil M3 (Benzoic Acid Metabolite) + proton  (cytosol)
   Genes: 1182662.3.2446_56.peg

93. M2 Glucuronide beta-glucuronidase (GMFL_MII_GLC_GLCAASE)
   M2 Glucuronide + Water => D-glucuronate + Gemfibrozil M2 (Benzyl Alcohol Metabolite) + proton  (cytosol)
   Genes: 1182662.3.2446_56.peg

94. M1 Glucuronide beta-glucuronidase (GMFL_MI_GLC_GLCAASE)
   M1 Glucuronide + Water => D-glucuronate + Gemfibrozil M1 (4-Ring Hydroxylated Metabolite) + proton  (cytosol)
   Genes: 1182662.3.2446_56.peg

95. glucuronide-thiomethyl-acetaminophen conjugate beta-glucuronidase (GTACMP_GLCAASE)
   glucuronide-thiomethyl-acetaminophen conjugate + Water => D-glucuronate + thiomethyl-conjugate-acetaminophen  (cytosol)
   Genes: 1182662.3.2446_56.peg

96. H+/K+ Gastric/Non-Gastric P-ATPase And ABC ATPase, periplasmatic (HKtpp), EC 3.6.3.10, 3.6.3.12
   ATP [cytosol] + Water [cytosol] + potassium [periplasm] => ADP [cytosol] + proton [periplasm] + potassium [cytosol] + hydrogenphosphate [cytosol]

97. Hesperetin 3 7-Diglucuronide beta-glucuronidase (HST_37_DIGLC_GLCAASE)
   Water + Hesperetin 3,7-Diglucuronide => D-glucuronate + Hesperetin 7-O-Glucuronide (Aglycone Of Hesperidin)  (cytosol)
   Genes: 1182662.3.2446_56.peg

98. Hesperetin 7-O-Glucuronide (Aglycone Of Hesperidin) beta-glucuronidase (HST_7_GLC_GLCAASE)
   Water + Hesperetin 7-O-Glucuronide (Aglycone Of Hesperidin) => D-glucuronate + Hesperetin  (cytosol)
   Genes: 1182662.3.2446_56.peg

99. Hesperetin 3 7-Diglucuronide beta-glucuronidase (HST_37_DIGLC_GLCAASE2)
   Water + Hesperetin 3,7-Diglucuronide => D-glucuronate + Hesperetin 3-O-Glucuronide (Aglycone Of Hesperidin)  (cytosol)
   Genes: 1182662.3.2446_56.peg

100. Hesperetin 3-O-Glucuronide (Aglycone Of Hesperidin) beta-glucuronidase (HST_3_GLC_GLCAASE)
   Water + Hesperetin 3-O-Glucuronide (Aglycone Of Hesperidin) => D-glucuronate + Hesperetin  (cytosol)
   Genes: 1182662.3.2446_56.peg

101. Hesperetin 3-O-Glucuronide 7-Sulfate beta-glucuronidase (HST_3GLC_7S_GLCAASE)
   Water + Hesperetin 3-O-Glucuronide 7-Sulfate => D-glucuronate + proton + Hesperetin 7-O-Sulfate  (cytosol)
   Genes: 1182662.3.2446_56.peg

102. Hesperetin 7-O-Glucuronide 3-Sulfate beta-glucuronidase (HST_7GLC_3S_GLCAASE)
   Water + Hesperetin 7-O-Glucuronide 3-Sulfate => D-glucuronate + proton + Hesperetin 3-O-Sulfate  (cytosol)
   Genes: 1182662.3.2446_56.peg

103. ibuprofen acyl glucuronide beta-glucuronidase (IBUPGLUC_GLCAASE)
   Water + ibuprofen acyl glucuronide => D-glucuronate + proton + ibuprofen-S  (cytosol)
   Genes: 1182662.3.2446_56.peg

104. Indomethacin Glucuronide beta-glucuronidase (IMN_GLC_GLCAASE)
   Water + Indomethacin Glucuronide => D-glucuronate + proton + Indomethacin  (cytosol)
   Genes: 1182662.3.2446_56.peg

105. Indanyl Glucuronide M1 beta-glucuronidase (INV_M1_GLCAASE)
   Water + Indanyl Glucuronide M1 => D-glucuronate + proton + Indinavir  (cytosol)
   Genes: 1182662.3.2446_56.peg

106. 5-aminosalicylic acid acetylation (ISNZDAc)
   Acetyl-CoA + Isoniazid <=> N-Acetylisoniazid + Coenzyme A  (cytosol)
   Genes: 1182662.3.2319_48.peg

107. Isosorbide 5-Mononitrate 2-Beta-D-Glucuronide beta-glucuronidase (ISOSORBIDE_5MN_GLC_GLCAASE)
   Water + Isosorbide 5-Mononitrate 2-Beta-D-Glucuronide => D-glucuronate + Isosorbide 5-Mononitrate  (cytosol)
   Genes: 1182662.3.2446_56.peg

108. Ketoprofen Glucuronide beta-glucuronidase (KPROFEN_GLC_GLCAASE)
   Water + Ketoprofen Glucuronide => D-glucuronate + proton + Ketoprofen (2-(3-Benzoylphenyl)Propionic Acid)  (cytosol)
   Genes: 1182662.3.2446_56.peg

109. Losartan-N1-glucuronide beta-glucuronidase (LSTN1GLUC_GLCAASE)
   Water + Losartan-N1-glucuronide => D-glucuronate + proton + Losartan  (cytosol)
   Genes: 1182662.3.2446_56.peg

110. Losartan-M4 (glucuronide derivative) beta-glucuronidase (LSTNM4_GLCAASE)
   Water + Losartan-M4 (glucuronide derivative) => D-glucuronate + proton + Losartan-E3174/ losartan-M6  (cytosol)
   Genes: 1182662.3.2446_56.peg

111. Losartan-N2-glucuronide / Losartan-M7 beta-glucuronidase (LSTNM7_GLCAASE)
   Water + Losartan-N2-glucuronide / Losartan-M7 => D-glucuronate + proton + Losartan  (cytosol)
   Genes: 1182662.3.2446_56.peg

112. Midazolam-glucuronide beta-glucuronidase (MDZGLC_GLCAASE)
   Water + Midazolam-Glucuronide => D-glucuronate + proton + Midazolam  (cytosol)
   Genes: 1182662.3.2446_56.peg

113. Midazolam Glucuronide beta-glucuronidase (MDZ_GLC_GLCAASE)
   Water + Midazolam Glucuronide => D-glucuronate + Midazolam  (cytosol)
   Genes: 1182662.3.2446_56.peg

114. Misonidazole Glucuronide beta-glucuronidase (MISO_GLC_GLCAASE)
   Water + Misonidazole Glucuronide => D-glucuronate + Misonidazole  (cytosol)
   Genes: 1182662.3.2446_56.peg

115. Morphine 3-Glucuronide beta-glucuronidase (MRPHN_3GLC_GLCAASE)
   Water + Morphine 3-Glucuronide => D-glucuronate + proton + Morphine  (cytosol)
   Genes: 1182662.3.2446_56.peg

116. Morphine 6-Glucuronide beta-glucuronidase (MRPHN_6GLC_GLCAASE)
   Water + Morphine 6-Glucuronide => D-glucuronate + proton + Morphine  (cytosol)
   Genes: 1182662.3.2446_56.peg

117. Metronidazole Beta-D-Glucuronide beta-glucuronidase (MTZ_GLC_GLCAASE)
   Water + Metronidazole Beta-D-Glucuronide => D-glucuronate + Metronidazole  (cytosol)
   Genes: 1182662.3.2446_56.peg

118. Nisoldipine (M5) Glucuronide beta-glucuronidase (NSLDP_M5_GLC_GLCAASE)
   Water + Nisoldipine (M5) Glucuronide => D-glucuronate + proton + Nisoldipine (M5)  (cytosol)
   Genes: 1182662.3.2446_56.peg

119. Norverapamil Glucuronide beta-glucuronidase (NVERP_GLC_GLCAASE)
   Water + proton + Norverapamil Glucuronide => D-glucuronate + Norverapamil  (cytosol)
   Genes: 1182662.3.2446_56.peg

120. beta-glucuronidase reaction product export Norverapamil, periplasmatic (NVERPtepp)
   Norverapamil [cytosol] => Norverapamil [periplasm]

121. N-Hydroxylated Phenacetin Glucuronide beta-glucuronidase (N_OH_PHTN_GLC_GLCAASE)
   N-Hydroxylated Phenacetin Glucuronide + Water => N-Hydroxylated Phenacetin + D-glucuronate  (cytosol)
   Genes: 1182662.3.2446_56.peg

122. O-Desmethylepigalantamine Glucuronide beta-glucuronidase (ODSM_EGLTMN_GLC_GLCAASE)
   Water + O-Desmethylepigalantamine Glucuronide => D-glucuronate + O-Desmethylepigalantamine  (cytosol)
   Genes: 1182662.3.2446_56.peg

123. O-Desmethylgalantamine Glucuronide beta-glucuronidase (ODSM_GLTMN_GLC_GLCAASE)
   Water + O-Desmethylgalantamine Glucuronide => D-glucuronate + O-Desmethylgalantamine  (cytosol)
   Genes: 1182662.3.2446_56.peg

124. Etravarine Monohydroxylated Glucuronide (M7) beta-glucuronidase (OH_ETR_GLC_GLCAASE)
   Water + Etravarine Monohydroxylated Glucuronide (M7) => D-glucuronate + proton + Etravarine Monohydroxylated (M1, M2, M3)  (cytosol)
   Genes: 1182662.3.2446_56.peg

125. Phenobarbital O-Glucuronide beta-glucuronidase (OH_PBL_GLC_GLCAASE)
   Water + Phenobarbital O-Glucuronide => D-glucuronate + P-Hydroxyphenobarbital  (cytosol)
   Genes: 1182662.3.2446_56.peg

126. 3-(3-Hydroxyphenyl)Propionate Glucuronide beta-glucuronidase (PHPPA_GLC_GLCAASE)
   Water + 3-(3-Hydroxyphenyl)Propionate Glucuronide => D-glucuronate + p-hydroxyphenylpropionic acid  (cytosol)
   Genes: 1182662.3.2446_56.peg

127. Phenacetin Glucuronide beta-glucuronidase (PHTN_GLC_GLCAASE)
   Water + Phenacetin Glucuronide => N-Hydroxylated Phenacetin + D-glucuronate  (cytosol)
   Genes: 1182662.3.2446_56.peg

128. Probenecid Acyl Beta-D-Glucuronide beta-glucuronidase (PROB_GLC_GLCAASE)
   Water + Probenecid Acyl Beta-D-Glucuronide => D-glucuronate + proton + Probenecid  (cytosol)
   Genes: 1182662.3.2446_56.peg

129. Prontosil Glucuronide beta-glucuronidase (PRONT_GLC_GLCAASE)
   Water + Prontosil Glucuronide => D-glucuronate + Prontosil  (cytosol)
   Genes: 1182662.3.2446_56.peg

130. Propranolol Glucuronide beta-glucuronidase (PROPL_GLC_GLCAASE)
   Water + Propranolol Glucuronide => D-glucuronate + Propranolol  (cytosol)
   Genes: 1182662.3.2446_56.peg

131. Paroxetine Mii Glucuronide beta-glucuronidase (PRX_MII_GLC_GLCAASE)
   Water + Paroxetine Mii Glucuronide => D-glucuronate + proton + Paroxetine Mii  (cytosol)
   Genes: 1182662.3.2446_56.peg

132. Paroxetine Mi Glucuronide beta-glucuronidase (PRX_MI_GLC_GLCAASE)
   Water + Paroxetine Mi Glucuronide => D-glucuronate + proton + Paroxetine Mi  (cytosol)
   Genes: 1182662.3.2446_56.peg

133. pitavastatin-glucuronide beta-glucuronidase (PTVSTGLUC_GLCAASE)
   2 Water + pitavastatin-glucuronide => 2 D-glucuronate + 2 proton + pitavastatin  (cytosol)
   Genes: 1182662.3.2446_56.peg

134. pravastatin glucuronide beta-glucuronidase (PVSGLUC_GLCAASE)
   Water + pravastatin glucuronide => D-glucuronate + pravastatin  (cytosol)
   Genes: 1182662.3.2446_56.peg

135. Lactam N-Glucuronide Of R406 beta-glucuronidase (R406_GLC_GLCAASE)
   Water + Lactam N-Glucuronide Of R406 => D-glucuronate + proton + R406  (cytosol)
   Genes: 1182662.3.2446_56.peg

136. Glucuronide R529 beta-glucuronidase (R529_GLC_GLCAASE)
   Water + Glucuronide R529 => D-glucuronate + proton + R529  (cytosol)
   Genes: 1182662.3.2446_56.peg

137. Regorafenib-glucuronide beta-glucuronidase (REGFNB_GLC_GLCAASE)
   Water + regorafenib-N-ß-glucuronide => D-glucuronate + proton + Regorafenib  (cytosol)
   Genes: 1182662.3.2446_56.peg

138. Repaglinide Acyl-Beta-D-Glucuronide beta-glucuronidase (REP_GLC_GLCAASE)
   Water + Repaglinide Acyl-Beta-D-Glucuronide => D-glucuronate + proton + Repaglinide  (cytosol)
   Genes: 1182662.3.2446_56.peg

139. SKF 104557 Carbamyl Glucuronide beta-glucuronidase (RPN_104557_CB_GLC_GLCAASE)
   Water + SKF 104557 Carbamyl Glucuronide => Carbon dioxide + D-glucuronate + proton + SKF 104557 (N-Despropyl Ropinirole)  (cytosol)
   Genes: 1182662.3.2446_56.peg

140. SKF 96990 Glucuronide beta-glucuronidase (RPN_96990_GLC_GLCAASE)
   Water + SKF 96990 Glucuronide => D-glucuronate + SKF 96990  (cytosol)
   Genes: 1182662.3.2446_56.peg

141. SKF 89124 Glucuronide beta-glucuronidase (RPN_OH_GLC_GLCAASE)
   Water + SKF 89124 Glucuronide => D-glucuronate + Hydroxy Ropinirole  (cytosol)
   Genes: 1182662.3.2446_56.peg

142. rosuvastatin-glucuronide beta-glucuronidase (RSVGLUC_GLCAASE)
   2 Water + rosuvastatin-glucuronide => 2 D-glucuronate + 2 proton + rosuvastatin  (cytosol)
   Genes: 1182662.3.2446_56.peg

143. R-6-Hydroxywarfarin Glucuronate beta-glucuronidase (R_6OH_WARF_GLC_GLCAASE)
   R-6-Hydroxywarfarin Glucuronate + Water => R-6-Hydroxywarfarin + D-glucuronate + 2 proton  (cytosol)
   Genes: 1182662.3.2446_56.peg

144. R-7-Hydroxy Warfarin Glucuronate beta-glucuronidase (R_7OH_WARF_GLC_GLCAASE)
   R-7-Hydroxy Warfarin Glucuronate + Water => R-7-Hydroxywarfarin + D-glucuronate + 2 proton  (cytosol)
   Genes: 1182662.3.2446_56.peg

145. R-8-Hydroxywarfarin Glucuronate beta-glucuronidase (R_8OH_WARF_GLC_GLCAASE)
   R-8-Hydroxywarfarin Glucuronate + Water => R-8-Hydroxywarfarin + D-glucuronate + 2 proton  (cytosol)
   Genes: 1182662.3.2446_56.peg

146. SCH 488128 beta-glucuronidase (SCH_488128_GLCAASE)
   Water + SCH 488128 => Ezetimibe + D-glucuronate  (cytosol)
   Genes: 1182662.3.2446_56.peg

147. SCH 57871 Glucuronide beta-glucuronidase (SCH_57871_GLC_GLCAASE)
   Water + SCH 57871 Glucuronide => D-glucuronate + SCH 57871  (cytosol)
   Genes: 1182662.3.2446_56.peg

148. Selenate reductase (2-demethylmenaquinone), periplasmatic (SELRdmqpp)
   2-Demethylmenaquinol 8 [cytosol] + selenate [periplasm] => 2-Demethylmenaquinone 8 [cytosol] + Water [periplasm] + selenite [periplasm]

149. Selenate reductase (Menaquinol), periplasmatic (SELRmqpp)
   Menaquinol 8 [cytosol] + selenate [periplasm] => Water [periplasm] + Menaquinone 8 [cytosol] + selenite [periplasm]

150. Nw 1689 Acyl Glucuronide beta-glucuronidase (SFND_1689_GLC_GLCAASE)
   Water + Nw 1689 Acyl Glucuronide => D-glucuronate + proton + Nw 1689 (N-Dealkylated Safinamide)  (cytosol)
   Genes: 1182662.3.2446_56.peg

151. Sulfathiazole Glucuronide beta-glucuronidase (SFTZ_GLC_GLCAASE)
   Water + Sulfathiazole Glucuronide => D-glucuronate + Sulfathiazole  (cytosol)
   Genes: 1182662.3.2446_56.peg

152. simvastatin-acyl-glucuronide beta-glucuronidase (SIMVGLUC_GLCAASE)
   Water + simvastatin-acyl-glucuronide => D-glucuronate + proton + simvastatin dihydroxy acid form  (cytosol)
   Genes: 1182662.3.2446_56.peg

153. 2-Sulfamoylacetylphenol Glucuronide beta-glucuronidase (SMAP_GLC_GLCAASE)
   Water + 2-Sulfamoylacetylphenol Glucuronide => D-glucuronate + proton + 2-Sulfamoylacetylphenol  (cytosol)
   Genes: 1182662.3.2446_56.peg

154. SN38 glucuronide beta-glucuronidase (SN38G_GLCAASE)
   Water + SN38 glucuronide => D-glucuronate + proton + SN-38  (cytosol)
   Genes: 1182662.3.2446_56.peg

155. Sulfinpyrazone Glucuronide beta-glucuronidase (SPZ_GLC_GLCAASE)
   Water + Sulfinpyrazone Glucuronide => D-glucuronate + Sulfinpyrazone  (cytosol)
   Genes: 1182662.3.2446_56.peg

156. Sulfinpyrazone Sulfone Glucuronide beta-glucuronidase (SPZ_SFN_GLC_GLCAASE)
   Water + Sulfinpyrazone Sulfone Glucuronide => D-glucuronate + Sulfinpyrazone Sulfone  (cytosol)
   Genes: 1182662.3.2446_56.peg

157. Sitagliptin M3 (Ether Glucuronide Conjugate Of A Hydroxylated Derivative) beta-glucuronidase (STG_M3_GLCAASE)
   Water + Sitagliptin M3 (Ether Glucuronide Conjugate Of A Hydroxylated Derivative) => D-glucuronate + Sitagliptin  (cytosol)
   Genes: 1182662.3.2446_56.peg

158. Sitagliptin M4 (N-Carbomyl Glucuronide Conjugate) beta-glucuronidase (STG_M4_GLCAASE)
   Water + proton + Sitagliptin M4 (N-Carbomyl Glucuronide Conjugate) => Carbon dioxide + D-glucuronate + Sitagliptin  (cytosol)
   Genes: 1182662.3.2446_56.peg

159. S-4-Hydroxywarfarin Glucuronate beta-glucuronidase (S_4OH_WARF_GLC_GLCAASE)
   S-4-Hydroxywarfarin Glucuronate + Water => S-4-Hydroxywarfarin + D-glucuronate + 2 proton  (cytosol)
   Genes: 1182662.3.2446_56.peg

160. S-6-Hydroxywarfarin Glucuronate beta-glucuronidase (S_6OH_WARF_GLC_GLCAASE)
   S-6-Hydroxywarfarin Glucuronate + Water => S-6-Hydroxywarfarin + D-glucuronate + 2 proton  (cytosol)
   Genes: 1182662.3.2446_56.peg

161. N-(2-Methyl-3-Chlorophenyl)-Anthranilic Acid beta-glucuronidase (TAT_GLCAASE)
   Water + N-(2-Methyl-3-Chlorophenyl)-Anthranilic Acid => D-glucuronate + proton + Tolfenamic Acid  (cytosol)
   Genes: 1182662.3.2446_56.peg

162. Troglitazone Glucuronide beta-glucuronidase (TGZ_GLC_GLCAASE)
   Water + Troglitazone Glucuronide => D-glucuronate + Troglitazone  (cytosol)
   Genes: 1182662.3.2446_56.peg

163. NAD(P) transhydrogenase, periplasmatic (THD2pp), EC 1.6.1.1
   2 proton [periplasm] + Nicotinamide adenine dinucleotide - reduced [cytosol] + Nicotinamide adenine dinucleotide phosphate [cytosol] => 2 proton [cytosol] + Nicotinamide adenine dinucleotide [cytosol] + Nicotinamide adenine dinucleotide phosphate - reduced [cytosol]

164. N-(2-Hydroxymethyl-3-Chlorophenyl)-Anthranilic Acid beta-glucuronidase (TLF_A_M1_GLCAASE)
   Water + N-(2-Hydroxymethyl-3-Chlorophenyl)-Anthranilic Acid => D-glucuronate + proton + Tolfenamic Acid 2  (cytosol)
   Genes: 1182662.3.2446_56.peg

165. N-(2-Hydroxymethyl-3-Chloro-4-Hydroxyphenyl)-Anthranilic Acid beta-glucuronidase (TLF_A_M2_GLCAASE)
   Water + N-(2-Hydroxymethyl-3-Chloro-4-Hydroxyphenyl)-Anthranilic Acid => D-glucuronate + proton + Tolfenamic Acid 2A  (cytosol)
   Genes: 1182662.3.2446_56.peg

166. N-(2-Formyl-3-Chlorophenyl) Anthranilic Acid beta-glucuronidase (TLF_A_M3_GLCAASE)
   Water + N-(2-Formyl-3-Chlorophenyl) Anthranilic Acid => D-glucuronate + proton + Tolfenamic Acid 3  (cytosol)
   Genes: 1182662.3.2446_56.peg

167. Tolfenamic Acid M4A beta-glucuronidase (TLF_A_M4A_GLCAASE)
   Water + Tolfenamic Acid M4A => D-glucuronate + proton + Tolfenamic Acid 1A  (cytosol)
   Genes: 1182662.3.2446_56.peg

168. N-(2-Methyl-3- Chloro-4-Hydroxyphenyl)-Anthranilic Acid beta-glucuronidase (TLF_A_M4_GLCAASE)
   Water + N-(2-Methyl-3- Chloro-4-Hydroxyphenyl)-Anthranilic Acid => D-glucuronate + proton + Tolfenamic Acid 1A  (cytosol)
   Genes: 1182662.3.2446_56.peg

169. Tolfenamic Acid M5A beta-glucuronidase (TLF_A_M5A_GLCAASE)
   Water + Tolfenamic Acid M5A => D-glucuronate + Tolfenamic Acid 1B  (cytosol)
   Genes: 1182662.3.2446_56.peg

170. Tolfenamic Acid M5B beta-glucuronidase (TLF_A_M5B_GLCAASE)
   Water + Tolfenamic Acid M5B => D-glucuronate + N-(2-Methyl-3-Chloro-5-Hydroxyphenyl)-Anthranilic Acid  (cytosol)
   Genes: 1182662.3.2446_56.peg

171. N-(2-Methyl-3-Chloro-5-Hydroxyphenyl)-Anthranilic Acid beta-glucuronidase (TLF_A_M5_GLCAASE)
   Water + N-(2-Methyl-3-Chloro-5-Hydroxyphenyl)-Anthranilic Acid => D-glucuronate + proton + Tolfenamic Acid 1B  (cytosol)
   Genes: 1182662.3.2446_56.peg

172. N-(2-Carboxy-3-Chlorophenyl)-Anthranilic Acid beta-glucuronidase (TLF_A_M6_GLCAASE)
   Water + N-(2-Carboxy-3-Chlorophenyl)-Anthranilic Acid => D-glucuronate + proton + Tolfenamic Acid 4  (cytosol)
   Genes: 1182662.3.2446_56.peg

173. N-(2-Methyl-3-Chloro-4-Metoxyphenyl)-Anthranilic Acid beta-glucuronidase (TLF_A_M9_GLCAASE)
   Water + N-(2-Methyl-3-Chloro-4-Metoxyphenyl)-Anthranilic Acid => D-glucuronate + proton + Tolfenamic Acid 1X  (cytosol)
   Genes: 1182662.3.2446_56.peg

174. Telmisartan Glucuronide beta-glucuronidase (TLMS_GLC_GLCAASE)
   Water + Telmisartan Glucuronide => D-glucuronate + proton + Telmisartan  (cytosol)
   Genes: 1182662.3.2446_56.peg

175. Tolcapone N-Acetyl Amino Glucuronide beta-glucuronidase (TOLCP_AC_GLC_GLCAASE)
   Water + Tolcapone N-Acetyl Amino Glucuronide => D-glucuronate + Tolcapone N-Acetyl Amino Metabolite  (cytosol)
   Genes: 1182662.3.2446_56.peg

176. Tolcapone Amine Glucuronide beta-glucuronidase (TOLCP_AM_GLC_GLCAASE)
   Water + Tolcapone Amine Glucuronide => D-glucuronate + Tolcapone Amine Derivative  (cytosol)
   Genes: 1182662.3.2446_56.peg

177. Tolcapone 3-Beta-D-Glucuronide beta-glucuronidase (TOLCP_GLC_GLCAASE)
   Water + Tolcapone 3-Beta-D-Glucuronide => D-glucuronate + Tolcapone  (cytosol)
   Genes: 1182662.3.2446_56.peg

178. Tempol 1-O-Glucuronide And 4-O-Glucoside beta-glucuronidase (TPNO_1GLC_4G_GLCAASE)
   Water + Tempol 1-O-Glucuronide And 4-O-Glucoside => D-glucuronate + proton + Tempol 4-O-Glucoside  (cytosol)
   Genes: 1182662.3.2446_56.peg

179. Tempol 4-O-Glucuronide beta-glucuronidase (TPNO_4GLC_GLCAASE)
   Water + Tempol 4-O-Glucuronide => D-glucuronate + proton + Tempol Hydroxylamine  (cytosol)
   Genes: 1182662.3.2446_56.peg

180. thiomethyl-sulphoxide-acetaminophen-glucuronide beta-glucuronidase (TSACMGLUC_GLCAASE)
   Water + thiomethyl-sulphoxide-acetaminophen-glucuronide => D-glucuronate + thiomethyl-sulphoxide-conjugate-acetaminophen  (cytosol)
   Genes: 1182662.3.2446_56.peg

181. Eltrombopag M3 (Glucuronide Conjugate) beta-glucuronidase (ELTR_M3_GLCAASE)
   2 S-Adenosyl-L-homocysteine + Eltrombopag M3 (Glucuronide Conjugate) + 4 proton + 2 Nicotinamide adenine dinucleotide - reduced => 2 S-Adenosyl-L-methionine + D-glucuronate + 2 Nicotinamide adenine dinucleotide + Sb-611855 (Intermediate Of M3)  (cytosol)
   Genes: 1182662.3.2446_56.peg

182. glucuronide-conjugate of 3-methoxy-acetaminophen beta-glucuronidase (GLC3MEACP_GLCAASE)
   S-Adenosyl-L-methionine + glucuronide-conjugate of 3-methoxy-acetaminophen + Water => 3-methoxy-acetaminophen + S-Adenosyl-L-homocysteine + D-glucuronate + proton  (cytosol)
   Genes: 1182662.3.2446_56.peg